One subsystem of Cupriavidus_0 (cgj-tang/MAMBO_MCMC_run), a genome-scale metabolic model of an organism or community that the file does not name: 12 reactions and 18 genes.
The model file names no subsystems; reactions are grouped by the subsystem or pathway that their identifiers have in BiGG, VMH, KEGG or MetaCyc, so a group may be only a fragment of its pathway.

- (R)-S-Lactoylglutathione <-> GSH + 2-Oxopropanal in the cytosol_0. S Lactoylglutathione methylglyoxal lyase isomerizing (EC 4.4.1.5), encoded by (kb|g.551.peg.252) or (kb|g.551.peg.4714).
- H2O + NAD + L-Lactaldehyde <-> NADH + 2 H+ + L-Lactate in the cytosol_0. (S)-lactaldehyde:NAD+ oxidoreductase (EC 1.2.1.-, 1.2.1.21, 1.2.1.22), encoded by (kb|g.551.peg.3397) or (kb|g.551.peg.4972).
- 2 Cytochrome c3+ + L-Lactate <-> Pyruvate + 2 H+ + 2 Cytochrome c2+ in the cytosol_0. (S)-Lactate:ferricytochrome-c 2-oxidoreductase (EC 1.1.2.3), encoded by (kb|g.551.peg.3364) or (kb|g.551.peg.1176) or (kb|g.551.peg.2188).
- 2 Cytochrome c3+ + D-Lactate <-> Pyruvate + 2 H+ + 2 Cytochrome c2+ in the cytosol_0. Lactate ferricytochrome c 2 oxidoreductase (EC 1.1.2.4), encoded by kb|g.551.peg.4492.
- H2O + ATP + Pyruvate -> Phosphate + AMP + Phosphoenolpyruvate + H+ in the cytosol_0. ATP:pyruvate,water phosphotransferase (EC 2.7.9.2), encoded by (kb|g.551.peg.322) or (kb|g.551.peg.1238).
- Phosphate + Oxaloacetate + 2 H+ <-> H2O + CO2 + Phosphoenolpyruvate in the cytosol_0. Orthophosphate:oxaloacetate carboxyl-lyase (phosphorylating) (EC 4.1.1.31), encoded by kb|g.551.peg.740.
- O2 + Phosphate + Pyruvate + 2 H+ -> CO2 + H2O2 + Acetylphosphate in the cytosol_0. Pyruvate:oxygen 2-oxidoreductase (phosphorylating) (EC 1.2.3.3), encoded by kb|g.551.peg.4557.
- H2O + Acetylphosphate -> Phosphate + Acetate + 2 H+ in the cytosol_0. Acetyl phosphate phosphohydrolase (EC 3.6.1.7), encoded by (kb|g.551.peg.1826) or (kb|g.551.peg.3759).
- NAD + D-Lactate <-> NADH + Pyruvate + H+ in the cytosol_0. Lactate NAD oxidoreductase (EC 1.1.1.28), encoded by kb|g.551.peg.4492.
- H2O + Acetyl-CoA + Glyoxalate -> CoA + H+ + L-Malate in the cytosol_0. L-Malate glyoxylate-lyase (CoA-acetylating) (EC 2.3.3.9, 4.1.3.2), encoded by kb|g.551.peg.1987.
- NADP + L-Malate -> NADPH + CO2 + Pyruvate in the cytosol_0. (S)-Malate:NADP+ oxidoreductase(oxaloacetate-decarboxylating) (EC 1.1.1.40), encoded by (kb|g.551.peg.2522) or (kb|g.551.peg.2622).
- H2O + (R)-S-Lactoylglutathione -> GSH + H+ + D-Lactate in the cytosol_0. S-(2-Hydroxyacyl)glutathione hydrolase (EC 3.1.2.6), encoded by kb|g.551.peg.2854.

Genes: kb|g.551.peg.252, kb|g.551.peg.4714, kb|g.551.peg.3397, kb|g.551.peg.4972, kb|g.551.peg.1987, kb|g.551.peg.2854, kb|g.551.peg.2522, kb|g.551.peg.2622, kb|g.551.peg.740, kb|g.551.peg.1826, kb|g.551.peg.3759, kb|g.551.peg.4492, kb|g.551.peg.322, kb|g.551.peg.1238, kb|g.551.peg.4557, kb|g.551.peg.3364, kb|g.551.peg.1176, kb|g.551.peg.2188

Subsystem: Pyruvate metabolism